AGORA2 Staphylococcus aureus subsp aureus H19: Phenylalanine metabolism
Organism: Staphylococcus aureus subsp aureus H19
11 reactions and 11 genes.

reaction | equation | compartment | EC | gene rule | PMID
DDPA: 3-deoxy-D-arabino-heptulosonate 7-phosphate synthetase | D-Erythrose 4-phosphate + H2O + Phosphoenolpyruvate → 2-Dehydro-3-deoxy-D-arabino-heptonate 7-phosphate + phosphate | cytosol | 4.1.2.15 | SAUG_RS16940 and unknown genes | -
DHQS: 3-dehydroquinate synthase | 2-Dehydro-3-deoxy-D-arabino-heptonate 7-phosphate → 3-Dehydroquinate + phosphate | cytosol | 4.2.3.4 | SAUG_RS15465 | -
DHQTi: 3-dehydroquinate dehydratase, irreversible | 3-Dehydroquinate → 3-Dehydroshikimate + H2O | cytosol | 4.2.1.10 | SAUG_RS12485 | -
SHK3Dr: shikimate dehydrogenase | 3-Dehydroshikimate + H+ + NADPH ⇌ NADP+ + Shikimate | cytosol | 1.1.1.25 | SAUG_RS16165 | -
SHKK: shikimate kinase | ATP + Shikimate → ADP + H+ + Shikimate 5-phosphate | cytosol | 2.7.1.71 | 585155.3.1757_1.peg | -
PSCVT: 3-phosphoshikimate 1-carboxyvinyltransferase | Phosphoenolpyruvate + Shikimate 5-phosphate ⇌ 5-O-(1-Carboxyvinyl)-3-phosphoshikimate + phosphate | cytosol | 2.5.1.19 | 585155.3.1680.peg | -
CHORS: chorismate synthase | 5-O-(1-Carboxyvinyl)-3-phosphoshikimate → chorismate + phosphate | cytosol | 4.2.3.5 | 585155.3.1682_9.peg | -
CHORM: chorismate mutase | chorismate → Prephenate | cytosol | 5.4.99.5 | 585155.3.1970_10.peg | -
LARGNAT: L-arogenate:2-oxoglutarate aminotransferase | L-Arogenate + Oxaloacetate ⇌ L-aspartate + Prephenate | cytosol | 2.6.1.57 | 585155.3.1281_17.peg or 585155.3.2542_21.peg | -
PPNDH: prephenate dehydratase | H+ + Prephenate → CO2 + H2O + keto-phenylpyruvate | cytosol | 4.2.1.51 | 585155.3.2510_13.peg | -
PHETA1: Phenylalanine Transaminase | 2-Oxoglutarate + L-phenylalanine ⇌ L-glutamate + keto-phenylpyruvate | cytosol | 2.6.1.1, 2.6.1.42, 2.6.1.5, 2.6.1.57, 2.6.1.58, 2.6.1.9 | 585155.3.1281_17.peg or 585155.3.2542_21.peg | -